One subsystem of AGORA 1.03 Streptococcus pleomorphus DSM 20574, a genome-scale metabolic model of Streptococcus pleomorphus DSM 20574: 15 reactions and 17 genes.

1. Adenosylhomocysteinase
   S-Adenosyl-L-homocysteine + H2O ⇌ Adenosine + L-homocysteine  (cytosol)
   Genes: g.207294.CDS.936

2. O-Acetyl-L-homoserine acetate-lyase
   O-Acetyl-L-homoserine + Reduced thioredoxin + thiosulfate(2-) ⇌ acetate + H+ + L-homocysteine + Sulfite + Oxidized thioredoxin  (cytosol)
   Genes: g.207294.CDS.425 or g.207294.CDS.0

3. cysteine synthase (Thiosulfate)
   O-Acetyl-L-serine + Reduced thioredoxin + thiosulfate(2-) ⇌ acetate + L-cysteine + H+ + Sulfite + Oxidized thioredoxin  (cytosol)
   Genes: g.207294.CDS.1790

4. Methionine Synthase, EC 2.1.1.13
   5-Methyltetrahydrofolate + L-homocysteine → H+ + L-methionine + 5,6,7,8-Tetrahydrofolate  (cytosol)
   Genes: g.207294.CDS.283 or g.207294.CDS.669

5. Methionine Adenosyltransferase, EC 2.5.1.6
   ATP + H2O + L-methionine → S-Adenosyl-L-methionine + phosphate + Diphosphate  (cytosol)
   Genes: g.207294.CDS.230

6. S-adenosylhomocysteine nucleosidase reversible, EC 3.2.2.9
   S-Adenosyl-L-homocysteine + H2O ⇌ Adenine + S-Ribosyl-L-homocysteine  (cytosol)
   Genes: g.207294.CDS.1844 and g.207294.CDS.1844

7. S-ribosylhomocysteine cleavage enzyme, EC 4.4.1.21
   S-Ribosyl-L-homocysteine → 4,5-dihydroxy-2,3-pentanedione + L-homocysteine  (cytosol)
   Genes: g.207294.CDS.1718

8. homoserine O-trans-acetylase, EC 2.3.1.31
   Acetyl-CoA + L-homoserine ⇌ O-Acetyl-L-homoserine + CoA  (cytosol)
   Genes: g.207294.CDS.751

9. O-acetylhomoserine (thiol)-lyase, EC 2.5.1.49
   O-Acetyl-L-homoserine + Hydrogen sulfide → acetate + H+ + L-homocysteine  (cytosol)
   Genes: g.207294.CDS.0 or g.207294.CDS.425

10. homoserine O-succinyltransferase, EC 2.3.1.46
   L-homoserine + Succinyl-CoA → CoA + O-Succinyl-L-homoserine  (cytosol)
   Genes: g.207294.CDS.551

11. O-succinylhomoserine lyase (H2S), irreversible, EC 2.5.1.-, 2.5.1.48
   Hydrogen sulfide + O-Succinyl-L-homoserine → H+ + L-homocysteine + Succinate  (cytosol)
   Genes: g.207294.CDS.0 or g.207294.CDS.425

12. 3-Mercaptolactate:NAD+ Oxidoreductase
   3-Mercaptolactate + NAD+ ⇌ H+ + 3-mercaptopyruvate + NADH  (cytosol)
   Genes: g.207294.CDS.141 or g.207294.CDS.1240 or g.207294.CDS.1800

13. Serine acetyltransferase (EC 2.3.1.30)
   Acetyl-CoA + L-serine → O-Acetyl-L-serine + CoA  (cytosol)
   Genes: g.207294.CDS.617 or g.207294.CDS.1683

14. cysteine synthase, EC 2.5.1.47, 2.5.1.65
   O-Acetyl-L-serine + Hydrogen sulfide → acetate + L-cysteine + H+  (cytosol)
   Genes: g.207294.CDS.1790

15. L-Serine Ammonia-Lyase Ec:4.3.1.17
   L-serine → Ammonium + pyruvate  (cytosol)
   Genes: g.207294.CDS.855

Genes: g.207294.CDS.936, g.207294.CDS.1844, g.207294.CDS.0, g.207294.CDS.425, g.207294.CDS.1790, g.207294.CDS.751, g.207294.CDS.551, g.207294.CDS.141, g.207294.CDS.1240, g.207294.CDS.1800, g.207294.CDS.230, g.207294.CDS.283, g.207294.CDS.669, g.207294.CDS.1718, g.207294.CDS.617, g.207294.CDS.1683, g.207294.CDS.855

Subsystem: Methionine and cysteine metabolism